One subsystem of AGORA2 Escherichia coli Xuzhou21, a genome-scale metabolic model of Escherichia coli Xuzhou21, version 2.01: 184 reactions and 4 genes (part 2 of 2).

- M2 Glucuronide + H2O -> D-glucuronate + Gemfibrozil M2 (Benzyl Alcohol Metabolite) + H+ in the cytosol. M2 Glucuronide beta-glucuronidase, encoded by 741093.3.2299_56.peg or 741093.3.2300_56.peg.
- M1 Glucuronide + H2O -> D-glucuronate + Gemfibrozil M1 (4-Ring Hydroxylated Metabolite) + H+ in the cytosol. M1 Glucuronide beta-glucuronidase, encoded by 741093.3.2299_56.peg or 741093.3.2300_56.peg.
- glucuronide-thiomethyl-acetaminophen conjugate + H2O -> D-glucuronate + thiomethyl-conjugate-acetaminophen in the cytosol. glucuronide-thiomethyl-acetaminophen conjugate beta-glucuronidase, encoded by 741093.3.2299_56.peg or 741093.3.2300_56.peg.
- ATP [cytosol] + H2O [cytosol] + potassium [periplasm] -> ADP [cytosol] + H+ [periplasm] + potassium [cytosol] + phosphate [cytosol]. H+/K+ Gastric/Non-Gastric P-ATPase And ABC ATPase, periplasmatic (EC 3.6.3.10, 3.6.3.12), no gene assigned.
- H2O + Hesperetin 3,7-Diglucuronide -> D-glucuronate + Hesperetin 7-O-Glucuronide (Aglycone Of Hesperidin) in the cytosol. Hesperetin 3 7-Diglucuronide beta-glucuronidase, encoded by 741093.3.2299_56.peg or 741093.3.2300_56.peg.
- H2O + Hesperetin 7-O-Glucuronide (Aglycone Of Hesperidin) -> D-glucuronate + Hesperetin in the cytosol. Hesperetin 7-O-Glucuronide (Aglycone Of Hesperidin) beta-glucuronidase, encoded by 741093.3.2299_56.peg or 741093.3.2300_56.peg.
- H2O + Hesperetin 3,7-Diglucuronide -> D-glucuronate + Hesperetin 3-O-Glucuronide (Aglycone Of Hesperidin) in the cytosol. Hesperetin 3 7-Diglucuronide beta-glucuronidase, encoded by 741093.3.2299_56.peg or 741093.3.2300_56.peg.
- H2O + Hesperetin 3-O-Glucuronide (Aglycone Of Hesperidin) -> D-glucuronate + Hesperetin in the cytosol. Hesperetin 3-O-Glucuronide (Aglycone Of Hesperidin) beta-glucuronidase, encoded by 741093.3.2299_56.peg or 741093.3.2300_56.peg.
- H2O + Hesperetin 3-O-Glucuronide 7-Sulfate -> D-glucuronate + H+ + Hesperetin 7-O-Sulfate in the cytosol. Hesperetin 3-O-Glucuronide 7-Sulfate beta-glucuronidase, encoded by 741093.3.2299_56.peg or 741093.3.2300_56.peg.
- H2O + Hesperetin 7-O-Glucuronide 3-Sulfate -> D-glucuronate + H+ + Hesperetin 3-O-Sulfate in the cytosol. Hesperetin 7-O-Glucuronide 3-Sulfate beta-glucuronidase, encoded by 741093.3.2299_56.peg or 741093.3.2300_56.peg.
- H2O + ibuprofen acyl glucuronide -> D-glucuronate + H+ + ibuprofen-S in the cytosol. ibuprofen acyl glucuronide beta-glucuronidase, encoded by 741093.3.2299_56.peg or 741093.3.2300_56.peg.
- H2O + Indomethacin Glucuronide -> D-glucuronate + H+ + Indomethacin in the cytosol. Indomethacin Glucuronide beta-glucuronidase, encoded by 741093.3.2299_56.peg or 741093.3.2300_56.peg.
- H2O + Indanyl Glucuronide M1 -> D-glucuronate + H+ + Indinavir in the cytosol. Indanyl Glucuronide M1 beta-glucuronidase, encoded by 741093.3.2299_56.peg or 741093.3.2300_56.peg.
- Acetyl-CoA + Isoniazid <-> N-Acetylisoniazid + CoA in the cytosol. 5-aminosalicylic acid acetylation, encoded by 741093.3.2031_48.peg.
- H2O + Isosorbide 5-Mononitrate 2-Beta-D-Glucuronide -> D-glucuronate + Isosorbide 5-Mononitrate in the cytosol. Isosorbide 5-Mononitrate 2-Beta-D-Glucuronide beta-glucuronidase, encoded by 741093.3.2299_56.peg or 741093.3.2300_56.peg.
- H2O + Ketoprofen Glucuronide -> D-glucuronate + H+ + Ketoprofen (2-(3-Benzoylphenyl)Propionic Acid) in the cytosol. Ketoprofen Glucuronide beta-glucuronidase, encoded by 741093.3.2299_56.peg or 741093.3.2300_56.peg.
- H2O + Losartan-N1-glucuronide -> D-glucuronate + H+ + Losartan in the cytosol. Losartan-N1-glucuronide beta-glucuronidase, encoded by 741093.3.2299_56.peg or 741093.3.2300_56.peg.
- H2O + Losartan-M4 (glucuronide derivative) -> D-glucuronate + H+ + Losartan-E3174/ losartan-M6 in the cytosol. Losartan-M4 (glucuronide derivative) beta-glucuronidase, encoded by 741093.3.2299_56.peg or 741093.3.2300_56.peg.
- H2O + Losartan-N2-glucuronide / Losartan-M7 -> D-glucuronate + H+ + Losartan in the cytosol. Losartan-N2-glucuronide / Losartan-M7 beta-glucuronidase, encoded by 741093.3.2299_56.peg or 741093.3.2300_56.peg.
- H2O + Midazolam-Glucuronide -> D-glucuronate + H+ + Midazolam in the cytosol. Midazolam-glucuronide beta-glucuronidase, encoded by 741093.3.2299_56.peg or 741093.3.2300_56.peg.
- H2O + Midazolam Glucuronide -> D-glucuronate + Midazolam in the cytosol. Midazolam Glucuronide beta-glucuronidase, encoded by 741093.3.2299_56.peg or 741093.3.2300_56.peg.
- H2O + Misonidazole Glucuronide -> D-glucuronate + Misonidazole in the cytosol. Misonidazole Glucuronide beta-glucuronidase, encoded by 741093.3.2299_56.peg or 741093.3.2300_56.peg.
- H2O + Morphine 3-Glucuronide -> D-glucuronate + H+ + Morphine in the cytosol. Morphine 3-Glucuronide beta-glucuronidase, encoded by 741093.3.2299_56.peg or 741093.3.2300_56.peg.
- H2O + Morphine 6-Glucuronide -> D-glucuronate + H+ + Morphine in the cytosol. Morphine 6-Glucuronide beta-glucuronidase, encoded by 741093.3.2299_56.peg or 741093.3.2300_56.peg.
- H2O + Metronidazole Beta-D-Glucuronide -> D-glucuronate + Metronidazole in the cytosol. Metronidazole Beta-D-Glucuronide beta-glucuronidase, encoded by 741093.3.2299_56.peg or 741093.3.2300_56.peg.
- H2O + Nisoldipine (M5) Glucuronide -> D-glucuronate + H+ + Nisoldipine (M5) in the cytosol. Nisoldipine (M5) Glucuronide beta-glucuronidase, encoded by 741093.3.2299_56.peg or 741093.3.2300_56.peg.
- H2O + H+ + Norverapamil Glucuronide -> D-glucuronate + Norverapamil in the cytosol. Norverapamil Glucuronide beta-glucuronidase, encoded by 741093.3.2299_56.peg or 741093.3.2300_56.peg.
- Norverapamil [cytosol] -> Norverapamil [periplasm]. beta-glucuronidase reaction product export Norverapamil, periplasmatic, no gene assigned.
- 3 H+ [periplasm] + 3 NADPH [cytosol] + Nitrazepam, Benzalin, Neozepam [periplasm] <-> 7-Amino Nitrozepam [periplasm] + 2 H2O [periplasm] + 3 NADP+ [cytosol]. Nitrazepam Microbiota nitroreduction, periplasmatic, no gene assigned.
- N-Hydroxylated Phenacetin Glucuronide + H2O -> N-Hydroxylated Phenacetin + D-glucuronate in the cytosol. N-Hydroxylated Phenacetin Glucuronide beta-glucuronidase, encoded by 741093.3.2299_56.peg or 741093.3.2300_56.peg.
- H2O + O-Desmethylepigalantamine Glucuronide -> D-glucuronate + O-Desmethylepigalantamine in the cytosol. O-Desmethylepigalantamine Glucuronide beta-glucuronidase, encoded by 741093.3.2299_56.peg or 741093.3.2300_56.peg.
- H2O + O-Desmethylgalantamine Glucuronide -> D-glucuronate + O-Desmethylgalantamine in the cytosol. O-Desmethylgalantamine Glucuronide beta-glucuronidase, encoded by 741093.3.2299_56.peg or 741093.3.2300_56.peg.
- H2O + Etravarine Monohydroxylated Glucuronide (M7) -> D-glucuronate + H+ + Etravarine Monohydroxylated (M1, M2, M3) in the cytosol. Etravarine Monohydroxylated Glucuronide (M7) beta-glucuronidase, encoded by 741093.3.2299_56.peg or 741093.3.2300_56.peg.
- H2O + Phenobarbital O-Glucuronide -> D-glucuronate + P-Hydroxyphenobarbital in the cytosol. Phenobarbital O-Glucuronide beta-glucuronidase, encoded by 741093.3.2299_56.peg or 741093.3.2300_56.peg.
- H2O + 3-(3-Hydroxyphenyl)Propionate Glucuronide -> D-glucuronate + p-hydroxyphenylpropionic acid in the cytosol. 3-(3-Hydroxyphenyl)Propionate Glucuronide beta-glucuronidase, encoded by 741093.3.2299_56.peg or 741093.3.2300_56.peg.
- H2O + Phenacetin Glucuronide -> N-Hydroxylated Phenacetin + D-glucuronate in the cytosol. Phenacetin Glucuronide beta-glucuronidase, encoded by 741093.3.2299_56.peg or 741093.3.2300_56.peg.
- H2O + Probenecid Acyl Beta-D-Glucuronide -> D-glucuronate + H+ + Probenecid in the cytosol. Probenecid Acyl Beta-D-Glucuronide beta-glucuronidase, encoded by 741093.3.2299_56.peg or 741093.3.2300_56.peg.
- H2O + Prontosil Glucuronide -> D-glucuronate + Prontosil in the cytosol. Prontosil Glucuronide beta-glucuronidase, encoded by 741093.3.2299_56.peg or 741093.3.2300_56.peg.
- H2O + Propranolol Glucuronide -> D-glucuronate + Propranolol in the cytosol. Propranolol Glucuronide beta-glucuronidase, encoded by 741093.3.2299_56.peg or 741093.3.2300_56.peg.
- H2O + Paroxetine Mii Glucuronide -> D-glucuronate + H+ + Paroxetine Mii in the cytosol. Paroxetine Mii Glucuronide beta-glucuronidase, encoded by 741093.3.2299_56.peg or 741093.3.2300_56.peg.
- H2O + Paroxetine Mi Glucuronide -> D-glucuronate + H+ + Paroxetine Mi in the cytosol. Paroxetine Mi Glucuronide beta-glucuronidase, encoded by 741093.3.2299_56.peg or 741093.3.2300_56.peg.
- 2 H2O + pitavastatin-glucuronide -> 2 D-glucuronate + 2 H+ + pitavastatin in the cytosol. pitavastatin-glucuronide beta-glucuronidase, encoded by 741093.3.2299_56.peg or 741093.3.2300_56.peg.
- H2O + pravastatin glucuronide -> D-glucuronate + pravastatin in the cytosol. pravastatin glucuronide beta-glucuronidase, encoded by 741093.3.2299_56.peg or 741093.3.2300_56.peg.
- H2O + Lactam N-Glucuronide Of R406 -> D-glucuronate + H+ + R406 in the cytosol. Lactam N-Glucuronide Of R406 beta-glucuronidase, encoded by 741093.3.2299_56.peg or 741093.3.2300_56.peg.
- H2O + Glucuronide R529 -> D-glucuronate + H+ + R529 in the cytosol. Glucuronide R529 beta-glucuronidase, encoded by 741093.3.2299_56.peg or 741093.3.2300_56.peg.
- H2O + regorafenib-N-ß-glucuronide -> D-glucuronate + H+ + Regorafenib in the cytosol. Regorafenib-glucuronide beta-glucuronidase, encoded by 741093.3.2299_56.peg or 741093.3.2300_56.peg.
- H2O + Repaglinide Acyl-Beta-D-Glucuronide -> D-glucuronate + H+ + Repaglinide in the cytosol. Repaglinide Acyl-Beta-D-Glucuronide beta-glucuronidase, encoded by 741093.3.2299_56.peg or 741093.3.2300_56.peg.
- H2O + SKF 104557 Carbamyl Glucuronide -> CO2 + D-glucuronate + H+ + SKF 104557 (N-Despropyl Ropinirole) in the cytosol. SKF 104557 Carbamyl Glucuronide beta-glucuronidase, encoded by 741093.3.2299_56.peg or 741093.3.2300_56.peg.
- H2O + SKF 96990 Glucuronide -> D-glucuronate + SKF 96990 in the cytosol. SKF 96990 Glucuronide beta-glucuronidase, encoded by 741093.3.2299_56.peg or 741093.3.2300_56.peg.
- H2O + SKF 89124 Glucuronide -> D-glucuronate + Hydroxy Ropinirole in the cytosol. SKF 89124 Glucuronide beta-glucuronidase, encoded by 741093.3.2299_56.peg or 741093.3.2300_56.peg.
- 2 H2O + rosuvastatin-glucuronide -> 2 D-glucuronate + 2 H+ + rosuvastatin in the cytosol. rosuvastatin-glucuronide beta-glucuronidase, encoded by 741093.3.2299_56.peg or 741093.3.2300_56.peg.
- R-6-Hydroxywarfarin Glucuronate + H2O -> R-6-Hydroxywarfarin + D-glucuronate + 2 H+ in the cytosol. R-6-Hydroxywarfarin Glucuronate beta-glucuronidase, encoded by 741093.3.2299_56.peg or 741093.3.2300_56.peg.
- R-7-Hydroxy Warfarin Glucuronate + H2O -> R-7-Hydroxywarfarin + D-glucuronate + 2 H+ in the cytosol. R-7-Hydroxy Warfarin Glucuronate beta-glucuronidase, encoded by 741093.3.2299_56.peg or 741093.3.2300_56.peg.
- R-8-Hydroxywarfarin Glucuronate + H2O -> R-8-Hydroxywarfarin + D-glucuronate + 2 H+ in the cytosol. R-8-Hydroxywarfarin Glucuronate beta-glucuronidase, encoded by 741093.3.2299_56.peg or 741093.3.2300_56.peg.
- H2O + SCH 488128 -> Ezetimibe + D-glucuronate in the cytosol. SCH 488128 beta-glucuronidase, encoded by 741093.3.2299_56.peg or 741093.3.2300_56.peg.
- H2O + SCH 57871 Glucuronide -> D-glucuronate + SCH 57871 in the cytosol. SCH 57871 Glucuronide beta-glucuronidase, encoded by 741093.3.2299_56.peg or 741093.3.2300_56.peg.
- 2-Demethylmenaquinol 8 [cytosol] + selenate [periplasm] -> 2-Demethylmenaquinone 8 [cytosol] + H2O [periplasm] + selenite [periplasm]. Selenate reductase (2-demethylmenaquinone), periplasmatic, no gene assigned.
- Menaquinol 8 [cytosol] + selenate [periplasm] -> H2O [periplasm] + Menaquinone 8 [cytosol] + selenite [periplasm]. Selenate reductase (Menaquinol), periplasmatic, no gene assigned.
- H2O + Nw 1689 Acyl Glucuronide -> D-glucuronate + H+ + Nw 1689 (N-Dealkylated Safinamide) in the cytosol. Nw 1689 Acyl Glucuronide beta-glucuronidase, encoded by 741093.3.2299_56.peg or 741093.3.2300_56.peg.
- H2O + Sulfathiazole Glucuronide -> D-glucuronate + Sulfathiazole in the cytosol. Sulfathiazole Glucuronide beta-glucuronidase, encoded by 741093.3.2299_56.peg or 741093.3.2300_56.peg.
- H2O + simvastatin-acyl-glucuronide -> D-glucuronate + H+ + simvastatin dihydroxy acid form in the cytosol. simvastatin-acyl-glucuronide beta-glucuronidase, encoded by 741093.3.2299_56.peg or 741093.3.2300_56.peg.
- H2O + 2-Sulfamoylacetylphenol Glucuronide -> D-glucuronate + H+ + 2-Sulfamoylacetylphenol in the cytosol. 2-Sulfamoylacetylphenol Glucuronide beta-glucuronidase, encoded by 741093.3.2299_56.peg or 741093.3.2300_56.peg.
- H2O + SN38 glucuronide -> D-glucuronate + H+ + SN-38 in the cytosol. SN38 glucuronide beta-glucuronidase, encoded by 741093.3.2299_56.peg or 741093.3.2300_56.peg.
- H2O + Sulfinpyrazone Glucuronide -> D-glucuronate + Sulfinpyrazone in the cytosol. Sulfinpyrazone Glucuronide beta-glucuronidase, encoded by 741093.3.2299_56.peg or 741093.3.2300_56.peg.
- H2O + Sulfinpyrazone Sulfone Glucuronide -> D-glucuronate + Sulfinpyrazone Sulfone in the cytosol. Sulfinpyrazone Sulfone Glucuronide beta-glucuronidase, encoded by 741093.3.2299_56.peg or 741093.3.2300_56.peg.
- H2O + Sitagliptin M3 (Ether Glucuronide Conjugate Of A Hydroxylated Derivative) -> D-glucuronate + Sitagliptin in the cytosol. Sitagliptin M3 (Ether Glucuronide Conjugate Of A Hydroxylated Derivative) beta-glucuronidase, encoded by 741093.3.2299_56.peg or 741093.3.2300_56.peg.
- H2O + H+ + Sitagliptin M4 (N-Carbomyl Glucuronide Conjugate) -> CO2 + D-glucuronate + Sitagliptin in the cytosol. Sitagliptin M4 (N-Carbomyl Glucuronide Conjugate) beta-glucuronidase, encoded by 741093.3.2299_56.peg or 741093.3.2300_56.peg.
- S-4-Hydroxywarfarin Glucuronate + H2O -> S-4-Hydroxywarfarin + D-glucuronate + 2 H+ in the cytosol. S-4-Hydroxywarfarin Glucuronate beta-glucuronidase, encoded by 741093.3.2299_56.peg or 741093.3.2300_56.peg.
- S-6-Hydroxywarfarin Glucuronate + H2O -> S-6-Hydroxywarfarin + D-glucuronate + 2 H+ in the cytosol. S-6-Hydroxywarfarin Glucuronate beta-glucuronidase, encoded by 741093.3.2299_56.peg or 741093.3.2300_56.peg.
- H2O + N-(2-Methyl-3-Chlorophenyl)-Anthranilic Acid -> D-glucuronate + H+ + Tolfenamic Acid in the cytosol. N-(2-Methyl-3-Chlorophenyl)-Anthranilic Acid beta-glucuronidase, encoded by 741093.3.2299_56.peg or 741093.3.2300_56.peg.
- H2O + Troglitazone Glucuronide -> D-glucuronate + Troglitazone in the cytosol. Troglitazone Glucuronide beta-glucuronidase, encoded by 741093.3.2299_56.peg or 741093.3.2300_56.peg.
- 2 H+ [periplasm] + NADH [cytosol] + NADP+ [cytosol] -> 2 H+ [cytosol] + NAD+ [cytosol] + NADPH [cytosol]. NAD(P) transhydrogenase, periplasmatic (EC 1.6.1.1), no gene assigned.
- H2O + N-(2-Hydroxymethyl-3-Chlorophenyl)-Anthranilic Acid -> D-glucuronate + H+ + Tolfenamic Acid 2 in the cytosol. N-(2-Hydroxymethyl-3-Chlorophenyl)-Anthranilic Acid beta-glucuronidase, encoded by 741093.3.2299_56.peg or 741093.3.2300_56.peg.
- H2O + N-(2-Hydroxymethyl-3-Chloro-4-Hydroxyphenyl)-Anthranilic Acid -> D-glucuronate + H+ + Tolfenamic Acid 2A in the cytosol. N-(2-Hydroxymethyl-3-Chloro-4-Hydroxyphenyl)-Anthranilic Acid beta-glucuronidase, encoded by 741093.3.2299_56.peg or 741093.3.2300_56.peg.
- H2O + N-(2-Formyl-3-Chlorophenyl) Anthranilic Acid -> D-glucuronate + H+ + Tolfenamic Acid 3 in the cytosol. N-(2-Formyl-3-Chlorophenyl) Anthranilic Acid beta-glucuronidase, encoded by 741093.3.2299_56.peg or 741093.3.2300_56.peg.
- H2O + Tolfenamic Acid M4A -> D-glucuronate + H+ + Tolfenamic Acid 1A in the cytosol. Tolfenamic Acid M4A beta-glucuronidase, encoded by 741093.3.2299_56.peg or 741093.3.2300_56.peg.
- H2O + N-(2-Methyl-3- Chloro-4-Hydroxyphenyl)-Anthranilic Acid -> D-glucuronate + H+ + Tolfenamic Acid 1A in the cytosol. N-(2-Methyl-3- Chloro-4-Hydroxyphenyl)-Anthranilic Acid beta-glucuronidase, encoded by 741093.3.2299_56.peg or 741093.3.2300_56.peg.
- H2O + Tolfenamic Acid M5A -> D-glucuronate + Tolfenamic Acid 1B in the cytosol. Tolfenamic Acid M5A beta-glucuronidase, encoded by 741093.3.2299_56.peg or 741093.3.2300_56.peg.
- H2O + Tolfenamic Acid M5B -> D-glucuronate + N-(2-Methyl-3-Chloro-5-Hydroxyphenyl)-Anthranilic Acid in the cytosol. Tolfenamic Acid M5B beta-glucuronidase, encoded by 741093.3.2299_56.peg or 741093.3.2300_56.peg.
- H2O + N-(2-Methyl-3-Chloro-5-Hydroxyphenyl)-Anthranilic Acid -> D-glucuronate + H+ + Tolfenamic Acid 1B in the cytosol. N-(2-Methyl-3-Chloro-5-Hydroxyphenyl)-Anthranilic Acid beta-glucuronidase, encoded by 741093.3.2299_56.peg or 741093.3.2300_56.peg.
- H2O + N-(2-Carboxy-3-Chlorophenyl)-Anthranilic Acid -> D-glucuronate + H+ + Tolfenamic Acid 4 in the cytosol. N-(2-Carboxy-3-Chlorophenyl)-Anthranilic Acid beta-glucuronidase, encoded by 741093.3.2299_56.peg or 741093.3.2300_56.peg.
- H2O + N-(2-Methyl-3-Chloro-4-Metoxyphenyl)-Anthranilic Acid -> D-glucuronate + H+ + Tolfenamic Acid 1X in the cytosol. N-(2-Methyl-3-Chloro-4-Metoxyphenyl)-Anthranilic Acid beta-glucuronidase, encoded by 741093.3.2299_56.peg or 741093.3.2300_56.peg.
- H2O + Telmisartan Glucuronide -> D-glucuronate + H+ + Telmisartan in the cytosol. Telmisartan Glucuronide beta-glucuronidase, encoded by 741093.3.2299_56.peg or 741093.3.2300_56.peg.
- H2O + Tolcapone N-Acetyl Amino Glucuronide -> D-glucuronate + Tolcapone N-Acetyl Amino Metabolite in the cytosol. Tolcapone N-Acetyl Amino Glucuronide beta-glucuronidase, encoded by 741093.3.2299_56.peg or 741093.3.2300_56.peg.
- H2O + Tolcapone Amine Glucuronide -> D-glucuronate + Tolcapone Amine Derivative in the cytosol. Tolcapone Amine Glucuronide beta-glucuronidase, encoded by 741093.3.2299_56.peg or 741093.3.2300_56.peg.
- H2O + Tolcapone 3-Beta-D-Glucuronide -> D-glucuronate + Tolcapone in the cytosol. Tolcapone 3-Beta-D-Glucuronide beta-glucuronidase, encoded by 741093.3.2299_56.peg or 741093.3.2300_56.peg.
- H2O + Tempol 1-O-Glucuronide And 4-O-Glucoside -> D-glucuronate + H+ + Tempol 4-O-Glucoside in the cytosol. Tempol 1-O-Glucuronide And 4-O-Glucoside beta-glucuronidase, encoded by 741093.3.2299_56.peg or 741093.3.2300_56.peg.
- H2O + Tempol 4-O-Glucuronide -> D-glucuronate + H+ + Tempol Hydroxylamine in the cytosol. Tempol 4-O-Glucuronide beta-glucuronidase, encoded by 741093.3.2299_56.peg or 741093.3.2300_56.peg.
- H2O + thiomethyl-sulphoxide-acetaminophen-glucuronide -> D-glucuronate + thiomethyl-sulphoxide-conjugate-acetaminophen in the cytosol. thiomethyl-sulphoxide-acetaminophen-glucuronide beta-glucuronidase, encoded by 741093.3.2299_56.peg or 741093.3.2300_56.peg.
- 2 S-Adenosyl-L-homocysteine + Eltrombopag M3 (Glucuronide Conjugate) + 4 H+ + 2 NADH -> 2 S-Adenosyl-L-methionine + D-glucuronate + 2 NAD+ + Sb-611855 (Intermediate Of M3) in the cytosol. Eltrombopag M3 (Glucuronide Conjugate) beta-glucuronidase, encoded by 741093.3.2299_56.peg or 741093.3.2300_56.peg.
- S-Adenosyl-L-methionine + glucuronide-conjugate of 3-methoxy-acetaminophen + H2O -> 3-methoxy-acetaminophen + S-Adenosyl-L-homocysteine + D-glucuronate + H+ in the cytosol. glucuronide-conjugate of 3-methoxy-acetaminophen beta-glucuronidase, encoded by 741093.3.2299_56.peg or 741093.3.2300_56.peg.

Subsystem: Drug metabolism